One subsystem of KBase model GCF_000755145.1, a genome-scale metabolic model of Treponema putidum: 6 reactions and 8 genes.
The model file names no subsystems; reactions are grouped by the subsystem or pathway that their identifiers have in BiGG, VMH, KEGG or MetaCyc, so a group may be only a fragment of its pathway.

- UDP-glucose ⇌ UDP-galactose in the cytosol. UDPglucose 4-epimerase (EC 5.1.3.2), encoded by JO40_RS02050 and JO40_RS09335 and JO40_RS09330 and JO40_RS10410 and JO40_RS09480.
- H2O + Stachyose → Galactose + Melitose in the cytosol. a-galactosidase (stachyose) (EC 3.2.1.22), encoded by JO40_RS11575.
- H2O + Melibiose ⇌ D-Glucose + Galactose in the cytosol. melibiose galactohydrolase (EC 3.2.1.22), encoded by JO40_RS11575.
- ATP + Galactose ⇌ ADP + H+ + D-Galactose 1-phosphate in the cytosol. ATP:D-galactose 1-phosphotransferase (EC 2.7.1.6), encoded by JO40_RS00515 and JO40_RS01620.
- H2O + Melitose → Sucrose + Galactose in the cytosol. Raffinose galactohydrolase (EC 3.2.1.22), encoded by JO40_RS11575.
- H2O + Manninotriose → Galactose + Melibiose in the cytosol. rxn03838 (EC 3.2.1.22), encoded by JO40_RS11575.

Genes: JO40_RS02050, JO40_RS09335, JO40_RS09330, JO40_RS10410, JO40_RS09480, JO40_RS11575, JO40_RS00515, JO40_RS01620

Subsystem: Galactose metabolism